Nucleotide sugar metabolism in Escherichia coli MS 200 1
Subsystem of AGORA2 Escherichia coli MS 200 1, a genome-scale metabolic model of Escherichia coli MS 200 1, version 2.01. It holds 6 reactions and 12 genes.

- D-Glucose 1-phosphate + GTP + proton → GDP-glucose + Diphosphate in the cytosol. GTP:alpha-D-glucose-1-phosphate guanylyltransferase, encoded by WP_000011611.1 or HMPREF9553_RS13080 or HMPREF9553_RS05245 or WP_000030760.1.
- CDP-3,6-dideoxy-D-glucose ⇌ CDP-3,6-dideoxy-D-mannose in the cytosol. CDP-3,6-dideoxy-D-glucose 2-epimerase, encoded by HMPREF9553_RS17820.
- ADP + D-Glucose 1-phosphate + proton ⇌ ADP alpha-D-glucoside(2-) + hydrogenphosphate in the cytosol. ADP:glucose-1-phosphate adenylyltransferase, encoded by WP_001090361.1.
- dTTP + D-Glucose 1-phosphate + proton → dTDP-glucose(2-) + Diphosphate in the cytosol. Glucose-1-Phosphate Thymidylyltransferase (EC 2.7.7.24), encoded by WP_000676069.1 or HMPREF9553_RS17805.
- dTDP-glucose(2-) → dTDP-4-dehydro-6-deoxy-alpha-D-glucose(2-) + Water in the cytosol. DTDPglucose 4, 6-Dehydratase (EC 4.2.1.46), encoded by WP_001226619.1 or HMPREF9553_RS17810.
- ATP + alpha-D-Ribose 5-phosphate ⇌ ADP + proton + D-Ribose 1,5-bisphosphate in the cytosol. ATP:D-ribose-5-phosphate 1-phosphotransferase, encoded by WP_000068076.1 or HMPREF9553_RS02900.